tRNA charging in an organism or community that the file does not name
Subsystem of BPE_RA9 (Devlin-Moyer/macaw), a genome-scale metabolic model of an organism or community that the file does not name. It holds 19 reactions and 20 genes.

1. phenylalaninemdashtRNA ligase (PHENYLALANINE--TRNA-LIGASE-RXN), EC 6.1.1.20
   ATP + L-phenylalanine + PHE-tRNAs → AMP + Charged-PHE-tRNAs + diphosphate  (system)
   Genes: BP2573 or BP2574

2. aspartatemdashtRNA ligase;aspartyl-tRNAAsp synthetase;aspartyl-tRNA synthetase (ASPARTATE--TRNA-LIGASE-RXN), EC 6.1.1.12
   ASP-tRNAs + ATP + L-aspartate → AMP + Charged-ASP-tRNAs + diphosphate  (system)
   Genes: BP0709

3. tyrosinemdashtRNA ligase (TYROSINE--TRNA-LIGASE-RXN), EC 6.1.1.1
   ATP + L-tyrosine + TYR-tRNAs → AMP + Charged-TYR-tRNAs + diphosphate  (system)
   Genes: BP2954

4. tryptophanmdashtRNA ligase (TRYPTOPHAN--TRNA-LIGASE-RXN), EC 6.1.1.2
   ATP + L-tryptophan + TRP-tRNAs → AMP + Charged-TRP-tRNAs + diphosphate  (system)
   Genes: BP1143

5. lysinemdashtRNA ligase (LYSINE--TRNA-LIGASE-RXN), EC 6.1.1.6
   ATP + L-lysine + LYS-tRNAs → AMP + Charged-LYS-tRNAs + diphosphate  (system)
   Genes: BP1102

6. leucinemdashtRNA ligase (LEUCINE--TRNA-LIGASE-RXN), EC 6.1.1.4
   ATP + L-leucine + LEU-tRNAs → AMP + Charged-LEU-tRNAs + diphosphate  (system)
   Genes: BP2044

7. histidinemdashtRNA ligase (HISTIDINE--TRNA-LIGASE-RXN), EC 6.1.1.21
   ATP + L-histidine + HIS-tRNAs → AMP + Charged-HIS-tRNAs + diphosphate  (system)
   Genes: BP2198

8. isoleucinemdashtRNA ligase (ISOLEUCINE--TRNA-LIGASE-RXN), EC 6.1.1.5
   ATP + L-isoleucine + ILE-tRNAs → AMP + Charged-ILE-tRNAs + diphosphate  (system)
   Genes: BP1753

9. glycinemdashtRNA ligase (GLYCINE--TRNA-LIGASE-RXN), EC 6.1.1.14
   ATP + glycine + GLY-tRNAs → AMP + Charged-GLY-tRNAs + diphosphate  (system)
   Genes: BP0033 or BP0034

10. glutamyl-tRNAGlu synthetase;glutamatemdashtRNA ligase (GLURS-RXN), EC 6.1.1.17
   ATP + L-glutamate + GLT-tRNAs → AMP + Charged-GLT-tRNAs + diphosphate  (system)
   Genes: BP2978

11. alaninemdashtRNA ligase (ALANINE--TRNA-LIGASE-RXN), EC 6.1.1.7
   ALA-tRNAs + ATP + L-alanine → AMP + Charged-ALA-tRNAs + diphosphate  (system)
   Genes: BP1836

12. threoninemdashtRNA ligase (THREONINE--TRNA-LIGASE-RXN), EC 6.1.1.3
   ATP + L-threonine + THR-tRNAs → AMP + Charged-THR-tRNAs + diphosphate  (system)
   Genes: BP1497

13. methioninemdashtRNA ligase (METHIONINE--TRNA-LIGASE-RXN), EC 6.1.1.10
   ATP + ALA-tRNAs + L-methionine → AMP + Charged-MET-tRNAs + diphosphate  (system)
   Genes: BP0180

14. glutaminyl-tRNA synthetase;glutaminemdashtRNA ligase (GLUTAMINE--TRNA-LIGASE-RXN), EC 6.1.1.18
   ATP + L-glutamine + GLN-tRNAs → AMP + Charged-GLN-tRNAs + diphosphate  (system)
   Genes: BP3226

15. prolinemdashtRNA ligase (PROLINE--TRNA-LIGASE-RXN), EC 6.1.1.15
   ATP + L-proline + PRO-tRNAs → AMP + Charged-PRO-tRNAs + diphosphate  (system)
   Genes: BP3348

16. valinemdashtRNA ligase (VALINE--TRNA-LIGASE-RXN), EC 6.1.1.9
   ATP + L-valine + VAL-tRNAs → AMP + Charged-VAL-tRNAs + diphosphate  (system)
   Genes: BP2203

17. methioninemdashtRNA ligase (RXN-16165), EC 6.1.1.10
   ATP + ALA-tRNAs + L-methionine → AMP + L-methionyl-tRNA(fMet) + diphosphate  (system)
   Genes: BP0180

18. L-serine:tRNASer ligase (AMP-forming);seryl-tRNAser synthetase (SERINE--TRNA-LIGASE-RXN), EC 6.1.1.11
   ATP + L-serine + SER-tRNAs → AMP + Charged-SER-tRNAs + diphosphate  (system)
   Genes: BP2470

19. cysteinemdashtRNA ligase (CYSTEINE--TRNA-LIGASE-RXN), EC 6.1.1.16
   ATP + L-cysteine + CYS-tRNAs → AMP + Charged-CYS-tRNAs + diphosphate  (system)
   Genes: BP1908

Genes: BP2573, BP2574, BP0709, BP2954, BP1143, BP1102, BP2044, BP2198, BP1753, BP0033, BP0034, BP2978, BP1836, BP1497, BP0180, BP3226, BP3348, BP2203, BP2470, BP1908